Toluene degradation in Prevotella nigrescens F0103
Subsystem of 702439.159 (emmamglass/PATHGENN), a genome-scale metabolic model of Prevotella nigrescens F0103. It holds 5 reactions and 2 genes.
The model file names no subsystems; reactions are grouped by the subsystem or pathway that their identifiers have in BiGG, VMH, KEGG or MetaCyc, so a group may be only a fragment of its pathway.
Identifiers like thc:TCCBUS3UF1_17280 are KEGG genes, often of other species, which seem to stand in for this genome's matching genes.

- 2-Chloro-5-methyl-cis-dienelactone + H2O <=> 2-Chloro-5-methylmaleylacetate + H+ in the cytosol. Dienelactone Hydrolase (EC 3.1.1.45), encoded by thc:TCCBUS3UF1_17280.
- 3-Chloro-2-methylmaleylacetate + H+ => 3-Chloro-2-methyldienelactone + H2O in the cytosol. Dienelactone Hydrolase (EC 3.1.1.45), encoded by thc:TCCBUS3UF1_17280.
- Toluol + NADPH + O2 + H+ => o-Cresol + H2O + NADP in the cytosol. Toluene,NADPH:oxogen oxidoreductase (2-hydroxylating) (EC 1.14.13.7), encoded by pspg:AK823_07300.
- NADPH + O2 + H+ + o-Cresol => 3-Methylcatechol + H2O + NADP in the cytosol. o-Cresol,NADPH:oxogen oxidoreductase (2-hydroxylating) (EC 1.14.13.7), encoded by pspg:AK823_07300.
- p-Hydroxybenzaldehyde + H2O + NAD => NADH + 2 H+ + 4-Hydroxybenzoate in the cytosol. 4-hydroxybenzaldehyde:NAD+ oxidoreductase (EC 1.2.1.28, 1.2.1.64), no gene assigned.

Genes: thc:TCCBUS3UF1_17280, pspg:AK823_07300